UDP-N-acetylmuramoyl-pentapeptide biosynthesis II (lysine-containing) in an organism or community that the file does not name
Subsystem of 380_genome (pavan-kumar-s/community_modelling), a genome-scale metabolic model of an organism or community that the file does not name. It holds 10 reactions and 8 genes.

1. glutamate racemase (rxn00193_c0), EC 5.1.1.3
   L-Glutamate ⇌ D-Glutamate  (cytosol)
   Genes: NODE_1_532255_531464
   KEGG R00260; MetaNetX MNXR100288

2. UDP-N-acetylmuramoyl-L-alanine:D-glutamate ligase(ADP-forming) (rxn02008_c0), EC 6.3.2.9
   ATP + D-Glutamate + UDP-N-acetylmuramoyl-L-alanine → Phosphate + H+ + ADP + UDP-N-acetylmuramoyl-L-alanyl-D-glutamate  (cytosol)
   Genes: NODE_3_498499_499857
   KEGG R02783; MetaNetX MNXR105038

3. UDP-N-acetylmuramoyl-L-alanyl-D-glutamate:L-lysine gamma-ligase (ADP-forming) (rxn02009_c0), EC 6.3.2.7
   ATP + L-Lysine + UDP-N-acetylmuramoyl-L-alanyl-D-glutamate → Phosphate + H+ + ADP + UDP-N-acetylmuramoyl-L-alanyl-D-glutamyl-L-lysine  (cytosol)
   Genes: NODE_8_211983_210538

4. UDP-N-acetylmuramoyl-L-alanyl-D-glutamyl-L-lysine:alanyl-D-alanine ligase (ADP-forming) (rxn03140_c0), EC 6.3.2.10
   ATP + Ala-Ala + UDP-N-acetylmuramoyl-L-alanyl-D-glutamyl-L-lysine → Phosphate + H+ + ADP + UDP-N-acetylmuramoyl-L-alanyl-D-glutamyl-L-lysyl-D-alanyl-D-alanine  (cytosol)
   Genes: NODE_1_566184_567548

5. Phosphoenolpyruvate:UDP-N-acetyl-D-glucosamine 1-carboxyvinyl-transferase (rxn00461_c0), EC 2.5.1.7
   Phosphoenolpyruvate + UDP-N-acetylglucosamine → Phosphate + UDP-N-acetylglucosamine enolpyruvate  (cytosol)
   Genes: NODE_11_88509_89759
   KEGG R00660; MetaNetX MNXR105032

6. UDP-N-acetylmuramate:NADP+ oxidoreductase (rxn02284_c0), EC 1.3.1.98, 1.1.1.158
   H+ + NADH + UDP-N-acetylglucosamine enolpyruvate → NAD + UDP-MurNAc  (cytosol)
   Genes: NODE_6_171326_172198
   MetaNetX MNXR108012

7. UDP-N-acetylmuramate:L-alanine ligase (ADP-forming) (rxn02286_c0), EC 6.3.2.8
   ATP + L-Alanine + UDP-MurNAc → Phosphate + H+ + ADP + UDP-N-acetylmuramoyl-L-alanine  (cytosol)
   Genes: NODE_6_120027_118687
   MetaNetX MNXR105039

8. UDP-N-acetylmuramate:NADP+ oxidoreductase (rxn02285_c0), EC 1.3.1.98, 1.1.1.158
   H+ + NADPH + UDP-N-acetylglucosamine enolpyruvate → NADP + UDP-MurNAc  (cytosol)
   Genes: NODE_6_171326_172198
   MetaNetX MNXR105041

9. D-AlanineD-Alanine ligase (ADP-forming) (rxn00851_c0), EC 6.3.2.4
   ATP + 2 D-Alanine → Phosphate + H+ + ADP + Ala-Ala  (cytosol)
   Genes: NODE_1_565116_566138
   KEGG R01150; MetaNetX MNXR95678

10. UDP-N-acetylmuramoyl-L-alanyl-D-glutamyl-meso-2,6-diaminoheptanedioate:D-alanyl-D-alanine ligase(ADP-forming) (rxn03164_c0), EC 6.3.2.10
   ATP + Ala-Ala + UDP-N-acetylmuramoyl-L-alanyl-D-gamma-glutamyl-meso-2-6-diaminopimelate → Phosphate + H+ + ADP + UDP-N-acetylmuramoyl-L-alanyl-D-glutamyl-6-carboxy-L-lysyl-D-alanyl- D-alanine  (cytosol)
   Genes: NODE_1_566184_567548
   KEGG R04617; MetaNetX MNXR109004